Butanoate metabolism in Bibersteinia trehalosi USDA-ARS-USMARC-192
Subsystem of Path2Models BMID000000142246, a genome-scale metabolic model of Bibersteinia trehalosi USDA-ARS-USMARC-192. It holds 13 reactions and 16 genes.
The model assigns no subsystems; reactions are grouped by the KEGG pathway of their KEGG reaction, so a group may be only a fragment of its pathway. Arrows are two-way because the pipeline did not curate directions.

1. (S)-3-Hydroxybutanoyl-CoA hydro-lyase (MNXR1863_i), EC 4.2.1.-, 4.2.1.116, 4.2.1.17, 4.2.1.55
   H2O + crotonoyl-CoA(4-) ⇌ (S)-3-hydroxybutanoyl-CoA(4-)  (intracellular)
   Genes: WQG_9520
   KEGG R03026

2. (S)-3-Hydroxybutanoyl-CoA:NAD+ oxidoreductase (MNXR2899_i), EC 1.1.1.157, 1.1.1.211, 1.1.1.35
   H(+) + NADH(2-) + acetoacetyl-CoA(4-) ⇌ (S)-3-hydroxybutanoyl-CoA(4-) + NAD(+)  (intracellular)
   Genes: WQG_9520
   KEGG R01975

3. (S)-3-Hydroxybutanoyl-CoA 3-epimerase (MNXR6494_i), EC 5.1.2.3
   (R)-3-hydroxybutanoyl-CoA(4-) ⇌ (S)-3-hydroxybutanoyl-CoA(4-)  (intracellular)
   Genes: WQG_9520
   KEGG R03276

4. (S)-3-Hydroxybutanoyl-CoA:NADP+ oxidoreductase (MNXR5688_i), EC 1.1.1.157, 1.1.1.35
   H(+) + acetoacetyl-CoA(4-) + NADPH ⇌ (S)-3-hydroxybutanoyl-CoA(4-) + NADP(+)  (intracellular)
   Genes: WQG_9520
   KEGG R01976

5. (R)-3-Hydroxybutanoate:NAD+ oxidoreductase (MNXR943_i), EC 1.1.1.30
   (R)-3-hydroxybutanoate + NAD(+) ⇌ H(+) + NADH(2-) + acetoacetate  (intracellular)
   Genes: WQG_8680
   KEGG R01361

6. butanal:NAD+ oxidoreductase (CoA-acylating) (MNXR5687_i), EC 1.2.1.10, 1.2.1.57
   H(+) + NADH(2-) + butanoyl-CoA ⇌ butanal + CoA + NAD(+)  (intracellular)
   Genes: WQG_6060
   KEGG R01172

7. Acetyl-CoA:acetyl-CoA C-acetyltransferase (MNXR341_i), EC 2.3.1.16, 2.3.1.9
   CoA + acetoacetyl-CoA(4-) ⇌ 2 acetyl-CoA(4-)  (intracellular)
   Genes: WQG_8670
   KEGG R00238

8. Acetyl-CoA:formate C-acetyltransferase (MNXR4175_i), EC 1.97.1.4, 2.3.1.54
   CoA + pyruvate ⇌ acetyl-CoA(4-) + formate  (intracellular)
   Genes: WQG_6030 or WQG_11360 or WQG_11370 or WQG_11380
   KEGG R00212

9. Butanoyl-CoA:acetate CoA-transferase (MNXR980_i), EC 2.8.3.8
   acetyl-CoA(4-) + butyrate ⇌ butanoyl-CoA + acetate  (intracellular)
   Genes: WQG_8640 or WQG_8650
   KEGG R01179

10. Butanoate:CoA ligase (AMP-forming) (MNXR2039_i), EC 6.2.1.2, 6.2.1.30
   diphosphate(3-) + AMP + butanoyl-CoA ⇌ CoA + ATP + butyrate  (intracellular)
   Genes: WQG_8640 or WQG_8650
   KEGG R01176

11. pyruvate:ferredoxin 2-oxidoreductase (CoA-acetylating) (MNXR56605_i), EC 1.2.7.-, 1.2.7.1
   H(+) + CO(2) + reduced ferredoxin + acetyl-CoA(4-) ⇌ CoA + oxidized ferredoxin + pyruvate  (intracellular)
   Genes: WQG_11360 or WQG_11370 or WQG_11380 or WQG_6030
   KEGG R01196

12. pyruvate:pyruvate acetaldehydetransferase (decarboxylating) (MNXR392_i), EC 2.2.1.6, 4.1.3.18
   H(+) + 2 pyruvate ⇌ CO(2) + 2-acetyllactate  (intracellular)
   Genes: WQG_12020 or WQG_12030
   KEGG R00006, R00226

13. Succinate:ubiquinone oxidoreductase (MNXR35686_i), EC 1.3.5.1
   succinate(2-) + Ubiquinone ⇌ Ubiquinol + fumarate(2-)  (intracellular)
   Genes: WQG_3420 or WQG_3430 or WQG_3440 or WQG_3450
   KEGG R02164